S45_minglc_871_04-11-2021 (andreas-wagner-uzh/community-assembly-2022): Ascorbate and aldarate metabolism
Organism: an organism or community that the file does not name
7 reactions.
The model file names no subsystems; reactions are grouped by the subsystem or pathway that their identifiers have in BiGG, VMH, KEGG or MetaCyc, so a group may be only a fragment of its pathway.

1. D-Glucuronolactone:NAD+ oxidoreductase (R02957)
   2 H2O + NAD + Glucurone <-> NADH + H+ + glcr  (cytosol)

2. L-Gulono-1,4-lactone lactonohydrolase (R02933)
   H2O + L-Gulonolactone <-> Gulonate  (cytosol)

3. rxn05974 (R01335)
   Pyruvate + glyclt <-> H2O + (4S)-5-Hydroxy-2,4-dioxopentanoate  (cytosol)

4. 2-Dehydro-3-deoxy-L-arabinonate hydro-lyase (R02278)
   2-Dehydro-3-deoxy-L-pentonate <-> H2O + 2,5-Dioxopentanoate  (cytosol)

5. L-gulono-1,4-lactone:oxygen 3-oxidoreductase (R03184)
   O2 + L-Gulonolactone -> H2O2 + L-xylo-Hexulonolactone  (cytosol)

6. rxn00449 (R00647)
   L-xylo-Hexulonolactone -> L-Ascorbate  (cytosol)

7. L-Dehydroascorbate lactonohydrolase (R04785)
   H2O + Dehydroascorbate -> 23doguln  (cytosol)